Fatty acid metabolism in an organism or community that the file does not name (part 2 of 7)
Subsystem of irrev_iPiccel954_patched_WT_Air (pnnl/p_celeri_GEM), a genome-scale metabolic model of an organism or community that the file does not name. It holds 1492 reactions and 79 genes.

reaction | equation | compartment | EC | gene rule | PMID
PGPP1839Z12Z15Z1839Z12Z15ZH | H2O + pgp1839Z12Z15Z1839Z12Z15Z => pg1839Z12Z15Z1839Z12Z15Z + Phosphate | chloroplast | - | GENE4062125 | -
AGPAT1839Z12Z15Z2219Z[h] | 1octadecetri(9Z12Z15Z)g3p + acoa2219Z => Coenzyme A + pa1839Z12Z15Z2219Z | chloroplast | - | GENE4063426 or GENE4063564 | -
CDPDAGS1839Z12Z15Z2219Z | CTP + pa1839Z12Z15Z2219Z => cdp12dgr1839Z12Z15Z2219Z + Diphosphate | chloroplast | - | GENE4065335 or GENE4068262 | -
CDIPT1839Z12Z15Z2219Zh | cdp12dgr1839Z12Z15Z2219Z + myo-Inositol => CMP + pail1839Z12Z15Z2219Z | chloroplast | - | GENE4075784 | -
AGPAT1839Z12Z15Z2239Z12Z15Z[h] | 1octadecetri(9Z12Z15Z)g3p + acoa2239Z12Z15Z => Coenzyme A + pa1839Z12Z15Z2239Z12Z15Z | chloroplast | - | GENE4063426 or GENE4063564 | -
CDPDAGS1839Z12Z15Z2239Z12Z15Z | CTP + pa1839Z12Z15Z2239Z12Z15Z => cdp12dgr1839Z12Z15Z2239Z12Z15Z + Diphosphate | chloroplast | - | GENE4065335 or GENE4068262 | -
CDIPT1839Z12Z15Z2239Z12Z15Zh | cdp12dgr1839Z12Z15Z2239Z12Z15Z + myo-Inositol => CMP + pail1839Z12Z15Z2239Z12Z15Z | chloroplast | - | GENE4075784 | -
AGPAT1839Z12Z15Z2249Z12Z15Z18Z[h] | 1octadecetri(9Z12Z15Z)g3p + acoa2249Z12Z15Z18Z => Coenzyme A + pa1839Z12Z15Z2249Z12Z15Z18Z | chloroplast | - | GENE4063426 or GENE4063564 | -
CDPDAGS1839Z12Z15Z2249Z12Z15Z18Z | CTP + pa1839Z12Z15Z2249Z12Z15Z18Z => cdp12dgr1839Z12Z15Z2249Z12Z15Z18Z + Diphosphate | chloroplast | - | GENE4065335 or GENE4068262 | -
CDIPT1839Z12Z15Z2249Z12Z15Z18Zh | cdp12dgr1839Z12Z15Z2249Z12Z15Z18Z + myo-Inositol => CMP + pail1839Z12Z15Z2249Z12Z15Z18Z | chloroplast | - | GENE4075784 | -
AGPAT1601839Z12Z15Z[h] | 1-hexadecanoyl-sn-glycerol 3-phosphate + alpha-Linolenoyl-CoA => Coenzyme A + pa1601839Z12Z15Z | chloroplast | - | GENE4063426 or GENE4063564 | -
CDPDAGS1601839Z12Z15Z | CTP + pa1601839Z12Z15Z => cdp12dgr1601839Z12Z15Z + Diphosphate | chloroplast | - | GENE4065335 or GENE4068262 | -
CDIPT1601839Z12Z15Zh | cdp12dgr1601839Z12Z15Z + myo-Inositol => CMP + pail1601839Z12Z15Z | chloroplast | - | GENE4075784 | -
AGPAT16112Z1839Z12Z15Z[h] | 1hdece(12Z)g3p + alpha-Linolenoyl-CoA => Coenzyme A + pa16112Z1839Z12Z15Z | chloroplast | - | GENE4063426 or GENE4063564 | -
CDPDAGS16112Z1839Z12Z15Z | CTP + pa16112Z1839Z12Z15Z => cdp12dgr16112Z1839Z12Z15Z + Diphosphate | chloroplast | - | GENE4065335 or GENE4068262 | -
CLPN16112Z1839Z12Z15Z16112Z1839Z12Z15Z_SYN | cdp12dgr16112Z1839Z12Z15Z + pg16112Z1839Z12Z15Z => clpn16112Z1839Z12Z15Z16112Z1839Z12Z15Z + CMP | chloroplast | - | - | -
CLPN16112Z1839Z12Z15Z16112Z1839Z12Z15ZHYDROLASE | clpn16112Z1839Z12Z15Z16112Z1839Z12Z15Z + H2O => pa16112Z1839Z12Z15Z + pg16112Z1839Z12Z15Z | chloroplast | - | - | -
PGPS16112Z1839Z12Z15ZH | cdp12dgr16112Z1839Z12Z15Z + Glycerol 3-phosphate => CMP + pgp16112Z1839Z12Z15Z | chloroplast | - | GENE4064771 | -
PGPP16112Z1839Z12Z15ZH | H2O + pgp16112Z1839Z12Z15Z => pg16112Z1839Z12Z15Z + Phosphate | chloroplast | - | GENE4062125 | -
AGPAT1616Z1839Z12Z15Z[h] | 1hdece(6Z)g3p + alpha-Linolenoyl-CoA => Coenzyme A + pa1616Z1839Z12Z15Z | chloroplast | - | GENE4063426 or GENE4063564 | -
CDPDAGS1616Z1839Z12Z15Z | CTP + pa1616Z1839Z12Z15Z => cdp12dgr1616Z1839Z12Z15Z + Diphosphate | chloroplast | - | GENE4065335 or GENE4068262 | -
CLPN1616Z1839Z12Z15Z1616Z1839Z12Z15Z_SYN | cdp12dgr1616Z1839Z12Z15Z + pg1616Z1839Z12Z15Z => clpn1616Z1839Z12Z15Z1616Z1839Z12Z15Z + CMP | chloroplast | - | - | -
CLPN1616Z1839Z12Z15Z1616Z1839Z12Z15ZHYDROLASE | clpn1616Z1839Z12Z15Z1616Z1839Z12Z15Z + H2O => pa1616Z1839Z12Z15Z + pg1616Z1839Z12Z15Z | chloroplast | - | - | -
PGPS1616Z1839Z12Z15ZH | cdp12dgr1616Z1839Z12Z15Z + Glycerol 3-phosphate => CMP + pgp1616Z1839Z12Z15Z | chloroplast | - | GENE4064771 | -
PGPP1616Z1839Z12Z15ZH | H2O + pgp1616Z1839Z12Z15Z => pg1616Z1839Z12Z15Z + Phosphate | chloroplast | - | GENE4062125 | -
AGPAT1619Z1839Z12Z15Z[h] | 1hdece(9Z)g3p + alpha-Linolenoyl-CoA => Coenzyme A + pa1619Z1839Z12Z15Z | chloroplast | - | GENE4063426 or GENE4063564 | -
CDPDAGS1619Z1839Z12Z15Z | CTP + pa1619Z1839Z12Z15Z => cdp12dgr1619Z1839Z12Z15Z + Diphosphate | chloroplast | - | GENE4065335 or GENE4068262 | -
CLPN1619Z1839Z12Z15Z1619Z1839Z12Z15Z_SYN | cdp12dgr1619Z1839Z12Z15Z + pg1619Z1839Z12Z15Z => clpn1619Z1839Z12Z15Z1619Z1839Z12Z15Z + CMP | chloroplast | - | - | -
CLPN1619Z1839Z12Z15Z1619Z1839Z12Z15ZHYDROLASE | clpn1619Z1839Z12Z15Z1619Z1839Z12Z15Z + H2O => pa1619Z1839Z12Z15Z + pg1619Z1839Z12Z15Z | chloroplast | - | - | -
PGPS1619Z1839Z12Z15ZH | cdp12dgr1619Z1839Z12Z15Z + Glycerol 3-phosphate => CMP + pgp1619Z1839Z12Z15Z | chloroplast | - | GENE4064771 | -
PGPP1619Z1839Z12Z15ZH | H2O + pgp1619Z1839Z12Z15Z => pg1619Z1839Z12Z15Z + Phosphate | chloroplast | - | GENE4062125 | -
AGPAT2201839Z12Z15Z[h] | 1docosg3p + alpha-Linolenoyl-CoA => Coenzyme A + pa2201839Z12Z15Z | chloroplast | - | GENE4063426 or GENE4063564 | -
CDPDAGS2201839Z12Z15Z | CTP + pa2201839Z12Z15Z => cdp12dgr2201839Z12Z15Z + Diphosphate | chloroplast | - | GENE4065335 or GENE4068262 | -
CDIPT2201839Z12Z15Zh | cdp12dgr2201839Z12Z15Z + myo-Inositol => CMP + pail2201839Z12Z15Z | chloroplast | - | GENE4075784 | -
DESATAC1846Z9Z12Z15Z[h] | 2 Reduced ferredoxin + 2 H+ + alpha-Linolenic acid, C18:3, n-3 + O2 => ac1846Z9Z12Z15Z + 2 Oxidized ferredoxin + 2 H2O | chloroplast | - | - | -
AC1846Z9Z12Z15Z_OXIDATION | ac1846Z9Z12Z15Z + ATP + Coenzyme A => acoa1846Z9Z12Z15Z + AMP + Diphosphate | chloroplast | - | GENE4062644 or GENE4063027 or GENE4064758 | -
1OCTADECETETRA(6Z9Z12Z15Z)G3P_ACYLTRANSFERASE1 | acoa1846Z9Z12Z15Z + Glycerol 3-phosphate => 1octadecetetra(6Z9Z12Z15Z)g3p + Coenzyme A | chloroplast | - | GENE4063426 | -
12DGR1846Z9Z12Z15Z1123Z6ZG3P_ACYLTRANSFERASE1 | 1octadecetetra(6Z9Z12Z15Z)g3p + acoa1123Z6Z => 12dgr1846Z9Z12Z15Z1123Z6Zg3p + Coenzyme A | chloroplast | - | GENE4063426 | -
12DGR1846Z9Z12Z15Z1123Z6Z_PHOSPHATIDATEPHOSPHATASE1 | 12dgr1846Z9Z12Z15Z1123Z6Zg3p + H2O => 12dgr1846Z9Z12Z15Z1123Z6Z + Phosphate | chloroplast | - | GENE4063154 | -
TG1846Z9Z12Z15Z1123Z6Z240 | 12dgr1846Z9Z12Z15Z1123Z6Z + ttccoa => Coenzyme A + Triacylglycerol (18:4(6Z,9Z,12Z,15Z)/11:2(3Z6Z)/24:0) | chloroplast | - | GENE4063758 or GENE4067271 or GENE4071740 | -
DESATAC1829Z12Z[h] | ac1819Z + 2 Reduced ferredoxin + 2 H+ + O2 => ac1829Z12Z + 2 Oxidized ferredoxin + 2 H2O | chloroplast | - | GENE4062097 or GENE4066813 | -
AC1829Z12Z_OXIDATION | ac1829Z12Z + ATP + Coenzyme A => AMP + linoleic coenzyme A + Diphosphate | chloroplast | - | GENE4062644 or GENE4063027 or GENE4064758 | -
FACOAL180h | ATP + Coenzyme A + octadecanoate (n-C18:0) => AMP + Diphosphate + Stearoyl-CoA (n-C18:0CoA) | chloroplast | - | GENE4062644 or GENE4063027 or GENE4064758 | -
1ODECG3P_ACYLTRANSFERASE1 | Glycerol 3-phosphate + Stearoyl-CoA (n-C18:0CoA) => 1-octadecanoyl-sn-glycerol 3-phosphate + Coenzyme A | chloroplast | - | GENE4066247 or GENE4068512 | -
12DGR1801123Z6ZG3P_ACYLTRANSFERASE1 | 1-octadecanoyl-sn-glycerol 3-phosphate + acoa1123Z6Z => 12dgr1801123Z6Zg3p + Coenzyme A | chloroplast | - | GENE4063426 | -
12DGR1801123Z6Z_PHOSPHATIDATEPHOSPHATASE1 | 12dgr1801123Z6Zg3p + H2O => 12dgr1801123Z6Z + Phosphate | chloroplast | - | GENE4063154 | -
TG1801123Z6Z150 | 12dgr1801123Z6Z + ptdcacoa => Coenzyme A + Triacylglycerol (18:0/11:2(3Z6Z)/15:0) | chloroplast | - | GENE4063758 or GENE4067271 or GENE4071740 | -
TG1801123Z6Z2219Z | 12dgr1801123Z6Z + acoa2219Z => Coenzyme A + Triacylglycerol (18:0/11:2(3Z6Z)/22:1(9Z)) | chloroplast | - | GENE4063758 or GENE4067271 or GENE4071740 | -
12DGR1801126Z9ZG3P_ACYLTRANSFERASE1 | 1-octadecanoyl-sn-glycerol 3-phosphate + acoa1126Z9Z => 12dgr1801126Z9Zg3p + Coenzyme A | chloroplast | - | GENE4063426 | -
12DGR1801126Z9Z_PHOSPHATIDATEPHOSPHATASE1 | 12dgr1801126Z9Zg3p + H2O => 12dgr1801126Z9Z + Phosphate | chloroplast | - | GENE4063154 | -
TG1801126Z9Z2219Z | 12dgr1801126Z9Z + acoa2219Z => Coenzyme A + Triacylglycerol (18:0/11:2(6Z9Z)/22:1(9Z)) | chloroplast | - | GENE4063758 or GENE4067271 or GENE4071740 | -
12DGR180160G3P_ACYLTRANSFERASE1 | 1-octadecanoyl-sn-glycerol 3-phosphate + Palmitoyl-CoA (n-C16:0CoA) => 12dgr180160g3p + Coenzyme A | chloroplast | - | GENE4063426 | -
12DGR180160_PHOSPHATIDATEPHOSPHATASE1 | 12dgr180160g3p + H2O => 12dgr180160 + Phosphate | chloroplast | - | GENE4063154 | -
TG180160160 | 12dgr180160 + Palmitoyl-CoA (n-C16:0CoA) => Coenzyme A + Triacylglycerol (18:0/16:0/16:0) | chloroplast | - | GENE4063758 or GENE4067271 or GENE4071740 | -
TG180160180 | 12dgr180160 + Stearoyl-CoA (n-C18:0CoA) => Coenzyme A + Triacylglycerol (18:0/16:0/18:0) | chloroplast | - | GENE4063758 or GENE4067271 or GENE4071740 | -
AGPAT1801413Z[h] | 1-octadecanoyl-sn-glycerol 3-phosphate + acoa1413Z => Coenzyme A + pa1801413Z | chloroplast | - | GENE4063426 or GENE4063564 | -
CDPDAGS1801413Z | CTP + pa1801413Z => cdp12dgr1801413Z + Diphosphate | chloroplast | - | GENE4065335 or GENE4068262 | -
CLPN1801413Z1801413Z_SYN | cdp12dgr1801413Z + pg1801413Z => clpn1801413Z1801413Z + CMP | chloroplast | - | - | -
CLPN1801413Z1801413ZHYDROLASE | clpn1801413Z1801413Z + H2O => pa1801413Z + pg1801413Z | chloroplast | - | - | -
PGPS1801413ZH | cdp12dgr1801413Z + Glycerol 3-phosphate => CMP + pgp1801413Z | chloroplast | - | GENE4064771 | -
PGPP1801413ZH | H2O + pgp1801413Z => pg1801413Z + Phosphate | chloroplast | - | GENE4062125 | -
AGPAT1801416Z[h] | 1-octadecanoyl-sn-glycerol 3-phosphate + acoa1416Z => Coenzyme A + pa1801416Z | chloroplast | - | GENE4063426 or GENE4063564 | -
CDPDAGS1801416Z | CTP + pa1801416Z => cdp12dgr1801416Z + Diphosphate | chloroplast | - | GENE4065335 or GENE4068262 | -
CLPN1801416Z1801416Z_SYN | cdp12dgr1801416Z + pg1801416Z => clpn1801416Z1801416Z + CMP | chloroplast | - | - | -
CLPN1801416Z1801416ZHYDROLASE | clpn1801416Z1801416Z + H2O => pa1801416Z + pg1801416Z | chloroplast | - | - | -
PGPS1801416ZH | cdp12dgr1801416Z + Glycerol 3-phosphate => CMP + pgp1801416Z | chloroplast | - | GENE4064771 | -
PGPP1801416ZH | H2O + pgp1801416Z => pg1801416Z + Phosphate | chloroplast | - | GENE4062125 | -
AGPAT1801419Z[h] | 1-octadecanoyl-sn-glycerol 3-phosphate + acoa1419Z => Coenzyme A + pa1801419Z | chloroplast | - | GENE4063426 or GENE4063564 | -
CDPDAGS1801419Z | CTP + pa1801419Z => cdp12dgr1801419Z + Diphosphate | chloroplast | - | GENE4065335 or GENE4068262 | -
CLPN1801419Z1801419Z_SYN | cdp12dgr1801419Z + pg1801419Z => clpn1801419Z1801419Z + CMP | chloroplast | - | - | -
CLPN1801419Z1801419ZHYDROLASE | clpn1801419Z1801419Z + H2O => pa1801419Z + pg1801419Z | chloroplast | - | - | -
PGPS1801419ZH | cdp12dgr1801419Z + Glycerol 3-phosphate => CMP + pgp1801419Z | chloroplast | - | GENE4064771 | -
PGPP1801419ZH | H2O + pgp1801419Z => pg1801419Z + Phosphate | chloroplast | - | GENE4062125 | -
AGPAT180160[h] | 1-octadecanoyl-sn-glycerol 3-phosphate + Palmitoyl-CoA (n-C16:0CoA) => Coenzyme A + pa180160 | chloroplast | - | GENE4063426 or GENE4063564 | -
12DGR180160 | H2O + pa180160 => 12dgr180160 + Phosphate | chloroplast | - | GENE4063154 | -
CDPDAGS180160 | CTP + pa180160 => cdp12dgr180160 + Diphosphate | chloroplast | - | GENE4065335 or GENE4068262 | -
CLPN180160180160_SYN | cdp12dgr180160 + pg180160 => clpn180160180160 + CMP | chloroplast | - | - | -
CLPN180160180160HYDROLASE | clpn180160180160 + H2O => pa180160 + pg180160 | chloroplast | - | - | -
PGPS180160H | cdp12dgr180160 + Glycerol 3-phosphate => CMP + pgp180160 | chloroplast | - | GENE4064771 | -
PGPP180160H | H2O + pgp180160 => pg180160 + Phosphate | chloroplast | - | GENE4062125 | -
AGPAT1802219Z[h] | 1-octadecanoyl-sn-glycerol 3-phosphate + acoa2219Z => Coenzyme A + pa1802219Z | chloroplast | - | GENE4063426 or GENE4063564 | -
CDPDAGS1802219Z | CTP + pa1802219Z => cdp12dgr1802219Z + Diphosphate | chloroplast | - | GENE4065335 or GENE4068262 | -
CDIPT1802219Zh | cdp12dgr1802219Z + myo-Inositol => CMP + pail1802219Z | chloroplast | - | GENE4075784 | -
TG12060180 | 12dgr12060 + Stearoyl-CoA (n-C18:0CoA) => Coenzyme A + Triacylglycerol (12:0/6:0/18:0) | chloroplast | - | GENE4063758 or GENE4067271 or GENE4071740 | -
DESAT18112Z | Nicotinamide adenine dinucleotide - reduced + O2 + Stearoyl-CoA (n-C18:0CoA) => acoa18112Z + 2 H2O + Nicotinamide adenine dinucleotide | chloroplast | - | GENE4062097 or GENE4066813 | -
DESAT1816Z | Nicotinamide adenine dinucleotide - reduced + O2 + Stearoyl-CoA (n-C18:0CoA) => acoa1816Z + 2 H2O + Nicotinamide adenine dinucleotide | chloroplast | - | - | -
DESAT1823Z6Z | acoa1816Z + Nicotinamide adenine dinucleotide - reduced + O2 => acoa1823Z6Z + 2 H2O + Nicotinamide adenine dinucleotide | chloroplast | - | - | -
AGPAT1601823Z6Z[h] | 1-hexadecanoyl-sn-glycerol 3-phosphate + acoa1823Z6Z => Coenzyme A + pa1601823Z6Z | chloroplast | - | GENE4063426 or GENE4063564 | -
CDPDAGS1601823Z6Z | CTP + pa1601823Z6Z => cdp12dgr1601823Z6Z + Diphosphate | chloroplast | - | GENE4065335 or GENE4068262 | -
CDIPT1601823Z6Zh | cdp12dgr1601823Z6Z + myo-Inositol => CMP + pail1601823Z6Z | chloroplast | - | GENE4075784 | -
DESAT1819Z_h | Nicotinamide adenine dinucleotide - reduced + O2 + Stearoyl-CoA (n-C18:0CoA) => acoa1819Z + 2 H2O + Nicotinamide adenine dinucleotide | chloroplast | - | GENE4063770 or GENE4067065 | -
FACOAL200_ACP | Malonyl-[acyl-carrier protein] + Octadecanoyl-ACP (n-C18:0ACP) + 2 Nicotinamide adenine dinucleotide phosphate - reduced => acyl carrier protein + arachACP + CO2 + H2O + 2 Nicotinamide adenine dinucleotide phosphate | chloroplast | - | GENE4064434 or GENE4067847 | -
FA200ACPHi | arachACP + H2O => acyl carrier protein + arach | chloroplast | - | GENE4064118 | -
DESATAC2016Z[h] | arach + 2 Reduced ferredoxin + 2 H+ + O2 => ac2016Z + 2 Oxidized ferredoxin + 2 H2O | chloroplast | - | - | -
DESATAC2026Z9Z[h] | ac2016Z + 2 Reduced ferredoxin + 2 H+ + O2 => ac2026Z9Z + 2 Oxidized ferredoxin + 2 H2O | chloroplast | - | GENE4063770 or GENE4067065 | -
DESATAC2036Z9Z12Z[h] | ac2026Z9Z + 2 Reduced ferredoxin + 2 H+ + O2 => ac2036Z9Z12Z + 2 Oxidized ferredoxin + 2 H2O | chloroplast | - | GENE4062097 or GENE4066813 | -
AC2036Z9Z12Z_OXIDATION | ac2036Z9Z12Z + ATP + Coenzyme A => acoa2036Z9Z12Z + AMP + Diphosphate | chloroplast | - | GENE4062644 or GENE4063027 or GENE4064758 | -
12DGR402036Z9Z12ZG3P_ACYLTRANSFERASE1 | 1butag3p + acoa2036Z9Z12Z => 12dgr402036Z9Z12Zg3p + Coenzyme A | chloroplast | - | GENE4063426 | -
12DGR402036Z9Z12Z_PHOSPHATIDATEPHOSPHATASE1 | 12dgr402036Z9Z12Zg3p + H2O => 12dgr402036Z9Z12Z + Phosphate | chloroplast | - | GENE4063154 | -
TG402036Z9Z12Z240 | 12dgr402036Z9Z12Z + ttccoa + 2 H+ => Coenzyme A + Triacylglycerol (4:0/20:36Z9Z12Z/24:0) | chloroplast | - | GENE4063758 or GENE4067271 or GENE4071740 | -
DESAT2046Z9Z12Z15Z | acoa2036Z9Z12Z + Nicotinamide adenine dinucleotide - reduced + O2 => acoa2046Z9Z12Z15Z + 2 H2O + Nicotinamide adenine dinucleotide | chloroplast | - | - | -
1EICOSATETRA(6Z9Z12Z15Z)G3P_ACYLTRANSFERASE1 | acoa2046Z9Z12Z15Z + Glycerol 3-phosphate => 1eicosatetra(6Z9Z12Z15Z)g3p + Coenzyme A | chloroplast | - | GENE4063426 | -
12DGR2046Z9Z12Z15Z1123Z6ZG3P_ACYLTRANSFERASE1 | 1eicosatetra(6Z9Z12Z15Z)g3p + acoa1123Z6Z => 12dgr2046Z9Z12Z15Z1123Z6Zg3p + Coenzyme A | chloroplast | - | GENE4063426 | -
12DGR2046Z9Z12Z15Z1123Z6Z_PHOSPHATIDATEPHOSPHATASE1 | 12dgr2046Z9Z12Z15Z1123Z6Zg3p + H2O => 12dgr2046Z9Z12Z15Z1123Z6Z + Phosphate | chloroplast | - | GENE4063154 | -
TG2046Z9Z12Z15Z1123Z6Z2319Z | 12dgr2046Z9Z12Z15Z1123Z6Z + acoa2319Z => Coenzyme A + Triacylglycerol (20:4(6Z9Z12Z15Z)/11:2(3Z6Z)/23:1(9Z)) | chloroplast | - | GENE4063758 or GENE4067271 or GENE4071740 | -
12DGR2046Z9Z12Z15Z130G3P_ACYLTRANSFERASE1 | 1eicosatetra(6Z9Z12Z15Z)g3p + tridccoa => 12dgr2046Z9Z12Z15Z130g3p + Coenzyme A | chloroplast | - | GENE4063426 | -
12DGR2046Z9Z12Z15Z130_PHOSPHATIDATEPHOSPHATASE1 | 12dgr2046Z9Z12Z15Z130g3p + H2O => 12dgr2046Z9Z12Z15Z130 + Phosphate | chloroplast | - | GENE4063154 | -
TG2046Z9Z12Z15Z1302029Z12Z | 12dgr2046Z9Z12Z15Z130 + acoa2029Z12Z + 4 H+ => Coenzyme A + Triacylglycerol (20:4(6Z9Z12Z15Z)/13:0/20:2(9Z,12Z)) | chloroplast | - | GENE4063758 or GENE4067271 or GENE4071740 | -
12DGR2046Z9Z12Z15Z2056Z9Z12Z15Z18ZG3P_ACYLTRANSFERASE1 | 1eicosatetra(6Z9Z12Z15Z)g3p + acoa2056Z9Z12Z15Z18Z => 12dgr2046Z9Z12Z15Z2056Z9Z12Z15Z18Zg3p + Coenzyme A | chloroplast | - | GENE4063426 | -
12dgr2046Z9Z12Z15Z2056Z9Z12Z15Z18Z_PHOSPHATIDATEPHOSPHATASE1 | 12dgr2046Z9Z12Z15Z2056Z9Z12Z15Z18Zg3p + H2O => 12dgr2046Z9Z12Z15Z2056Z9Z12Z15Z18Z + Phosphate | chloroplast | - | GENE4063154 | -
ETHAPT2046Z9Z12Z15Z2056Z9Z12Z15Z18Zh | 12dgr2046Z9Z12Z15Z2056Z9Z12Z15Z18Z + cdpea => CMP + pe2046Z9Z12Z15Z2056Z9Z12Z15Z18Z | chloroplast | - | GENE4064348 | -
TG1619Z1619Z2046Z9Z12Z15Z | 12dgr1619Z1619Z + acoa2046Z9Z12Z15Z => Coenzyme A + Triacylglycerol (16:1(9Z)/16:1(9Z)/20:4(6Z9Z12Z15Z)) | chloroplast | - | GENE4063758 or GENE4067271 or GENE4071740 | -
DESAT2053Z6Z9Z12Z15Z | acoa2046Z9Z12Z15Z + Nicotinamide adenine dinucleotide - reduced + O2 => acoa2053Z6Z9Z12Z15Z + 2 H2O + Nicotinamide adenine dinucleotide | chloroplast | - | - | -
1EICOSATETRA(3Z6Z9Z12Z15Z)G3P_ACYLTRANSFERASE1 | acoa2053Z6Z9Z12Z15Z + Glycerol 3-phosphate => 1eicosatetra(3Z6Z9Z12Z15Z)g3p + Coenzyme A | chloroplast | - | GENE4063426 | -
12DGR2053Z6Z9Z12Z15Z1123Z6ZG3P_ACYLTRANSFERASE1 | 1eicosatetra(3Z6Z9Z12Z15Z)g3p + acoa1123Z6Z => 12dgr2053Z6Z9Z12Z15Z1123Z6Zg3p + Coenzyme A | chloroplast | - | GENE4063426 | -
12DGR2053Z6Z9Z12Z15Z1123Z6Z_PHOSPHATIDATEPHOSPHATASE1 | 12dgr2053Z6Z9Z12Z15Z1123Z6Zg3p + H2O => 12dgr2053Z6Z9Z12Z15Z1123Z6Z + Phosphate | chloroplast | - | GENE4063154 | -
TG2053Z6Z9Z12Z15Z1123Z6Z2219Z | 12dgr2053Z6Z9Z12Z15Z1123Z6Z + acoa2219Z + 4 H+ => Coenzyme A + Triacylglycerol (20:5(3Z6Z9Z12Z15Z)/11:2(3Z6Z)/22:1(9Z)) | chloroplast | - | GENE4063758 or GENE4067271 or GENE4071740 | -
TG2053Z6Z9Z12Z15Z1123Z6Z2319Z | 12dgr2053Z6Z9Z12Z15Z1123Z6Z + acoa2319Z + 4 H+ => Coenzyme A + Triacylglycerol (20:5(3Z6Z9Z12Z15Z)/11:2(3Z6Z)/23:1(9Z)) | chloroplast | - | GENE4063758 or GENE4067271 or GENE4071740 | -
12DGR2056Z9Z12Z15Z18Z210G3P_ACYLTRANSFERASE1 | 1eicosatetra(3Z6Z9Z12Z15Z)g3p + henecoa => 12dgr2056Z9Z12Z15Z18Z210g3p + Coenzyme A | chloroplast | - | GENE4063426 | -
12dgr2056Z9Z12Z15Z18Z210_PHOSPHATIDATEPHOSPHATASE1 | 12dgr2056Z9Z12Z15Z18Z210g3p + H2O => 12dgr2056Z9Z12Z15Z18Z210 + Phosphate | chloroplast | - | GENE4063154 | -
ETHAPT2056Z9Z12Z15Z18Z210h | 12dgr2056Z9Z12Z15Z18Z210 + cdpea => CMP + pe2056Z9Z12Z15Z18Z210 | chloroplast | - | GENE4064348 | -
TG1919Z1123Z6Z2053Z6Z9Z12Z15Z | 12dgr1919Z1123Z6Z + acoa2053Z6Z9Z12Z15Z => Coenzyme A + Triacylglycerol (19:1(9Z)/11:2(3Z6Z)/20:5(3Z6Z9Z12Z15Z)) | chloroplast | - | GENE4063758 or GENE4067271 or GENE4071740 | -
DESAT2056Z9Z12Z15Z18Z | acoa2046Z9Z12Z15Z + Nicotinamide adenine dinucleotide - reduced + O2 => acoa2056Z9Z12Z15Z18Z + 2 H2O + Nicotinamide adenine dinucleotide | chloroplast | - | - | -
12DGR2039Z12Z15Z2056Z9Z12Z15Z18ZG3P_ACYLTRANSFERASE1 | 1eicosatri(9Z12Z15Z)g3p + acoa2056Z9Z12Z15Z18Z => 12dgr2039Z12Z15Z2056Z9Z12Z15Z18Zg3p + Coenzyme A | chloroplast | - | GENE4063426 | -
12dgr2039Z12Z15Z2056Z9Z12Z15Z18Z_PHOSPHATIDATEPHOSPHATASE1 | 12dgr2039Z12Z15Z2056Z9Z12Z15Z18Zg3p + H2O => 12dgr2039Z12Z15Z2056Z9Z12Z15Z18Z + Phosphate | chloroplast | - | GENE4063154 | -
ETHAPT2039Z12Z15Z2056Z9Z12Z15Z18Zh | 12dgr2039Z12Z15Z2056Z9Z12Z15Z18Z + cdpea => CMP + pe2039Z12Z15Z2056Z9Z12Z15Z18Z | chloroplast | - | GENE4064348 | -
DESATAC2046Z9Z12Z15Z[h] | ac2036Z9Z12Z + 2 Reduced ferredoxin + 2 H+ + O2 => ac2046Z9Z12Z15Z + 2 Oxidized ferredoxin + 2 H2O | chloroplast | - | - | -
AC2046Z9Z12Z15Z_OXIDATION | ac2046Z9Z12Z15Z + ATP + Coenzyme A => acoa2046Z9Z12Z15Z + AMP + Diphosphate | chloroplast | - | GENE4062644 or GENE4063027 or GENE4064758 | -
DESATAC2053Z6Z9Z12Z15Z[h] | ac2046Z9Z12Z15Z + 2 Reduced ferredoxin + 2 H+ + O2 => ac2053Z6Z9Z12Z15Z + 2 Oxidized ferredoxin + 2 H2O | chloroplast | - | - | -
AC2053Z6Z9Z12Z15Z_OXIDATION | ac2053Z6Z9Z12Z15Z + ATP + Coenzyme A => acoa2053Z6Z9Z12Z15Z + AMP + Diphosphate | chloroplast | - | GENE4062644 or GENE4063027 or GENE4064758 | -
DESATAC2039Z12Z15Z[h] | ac2026Z9Z + 2 Reduced ferredoxin + 2 H+ + O2 => ac2039Z12Z15Z + 2 Oxidized ferredoxin + 2 H2O | chloroplast | - | - | -
AC2039Z12Z15Z_OXIDATION | ac2039Z12Z15Z + ATP + Coenzyme A => acoa2039Z12Z15Z + AMP + Diphosphate | chloroplast | - | GENE4062644 or GENE4063027 or GENE4064758 | -
1EICOSATRI(9Z12Z15Z)G3P_ACYLTRANSFERASE1 | acoa2039Z12Z15Z + Glycerol 3-phosphate => 1eicosatri(9Z12Z15Z)g3p + Coenzyme A | chloroplast | - | GENE4063426 | -
12DGR2039Z12Z15Z1119ZG3P_ACYLTRANSFERASE1 | 1eicosatri(9Z12Z15Z)g3p + acoa1119Z => 12dgr2039Z12Z15Z1119Zg3p + Coenzyme A | chloroplast | - | GENE4063426 | -
12DGR2039Z12Z15Z1119Z_PHOSPHATIDATEPHOSPHATASE1 | 12dgr2039Z12Z15Z1119Zg3p + H2O => 12dgr2039Z12Z15Z1119Z + Phosphate | chloroplast | - | GENE4063154 | -
TG2039Z12Z15Z1119Z2263Z6Z9Z12Z15Z18Z | 12dgr2039Z12Z15Z1119Z + acoa2263Z6Z9Z12Z15Z18Z + 4 H+ => Coenzyme A + Triacylglycerol (20:3(9Z12Z15Z)/11:1(9Z)/22:6(3Z6Z9Z12Z15Z18Z)) | chloroplast | - | GENE4063758 or GENE4067271 or GENE4071740 | -
12DGR2039Z12Z15Z1123Z6ZG3P_ACYLTRANSFERASE1 | 1eicosatri(9Z12Z15Z)g3p + acoa1123Z6Z => 12dgr2039Z12Z15Z1123Z6Zg3p + Coenzyme A | chloroplast | - | GENE4063426 | -
12DGR2039Z12Z15Z1123Z6Z_PHOSPHATIDATEPHOSPHATASE1 | 12dgr2039Z12Z15Z1123Z6Zg3p + H2O => 12dgr2039Z12Z15Z1123Z6Z + Phosphate | chloroplast | - | GENE4063154 | -
TG2039Z12Z15Z1123Z6Z2263Z6Z9Z12Z15Z18Z | 12dgr2039Z12Z15Z1123Z6Z + acoa2263Z6Z9Z12Z15Z18Z + 4 H+ => Coenzyme A + Triacylglycerol (20:3(9Z12Z15Z)/11:2(3Z6Z)/22:6(3Z6Z9Z12Z15Z18Z)) | chloroplast | - | GENE4063758 or GENE4067271 or GENE4071740 | -
TG2039Z12Z15Z1123Z6Z2319Z | 12dgr2039Z12Z15Z1123Z6Z + acoa2319Z => Coenzyme A + Triacylglycerol (20:3(9Z12Z15Z)/11:2(3Z6Z)/23:1(9Z)) + 4 H+ | chloroplast | - | GENE4063758 or GENE4067271 or GENE4071740 | -
12DGR1919Z2039Z12Z15ZG3P_ACYLTRANSFERASE1 | 1nonadece(9Z)g3p + acoa2039Z12Z15Z => 12dgr1919Z2039Z12Z15Zg3p + Coenzyme A | chloroplast | - | GENE4063426 | -
12dgr1919Z2039Z12Z15Z_PHOSPHATIDATEPHOSPHATASE1 | 12dgr1919Z2039Z12Z15Zg3p + H2O => 12dgr1919Z2039Z12Z15Z + Phosphate | chloroplast | - | GENE4063154 | -
ETHAPT1919Z2039Z12Z15Zh | 12dgr1919Z2039Z12Z15Z + cdpea => CMP + pe1919Z2039Z12Z15Z | chloroplast | - | GENE4064348 | -
DESATAC2019Z[h] | arach + 2 Reduced ferredoxin + 2 H+ + O2 => ac2019Z + 2 Oxidized ferredoxin + 2 H2O | chloroplast | - | GENE4063770 or GENE4067065 | -
AC2019Z_OXIDATION | ac2019Z + ATP + Coenzyme A => acoa2019Z + AMP + Diphosphate | chloroplast | - | GENE4062644 or GENE4063027 or GENE4064758 | -
DESAT2026Z9Z | acoa2019Z + Nicotinamide adenine dinucleotide - reduced + O2 => acoa2026Z9Z + 2 H2O + Nicotinamide adenine dinucleotide | chloroplast | - | - | -
DESAT2036Z9Z12Z | acoa2026Z9Z + Nicotinamide adenine dinucleotide - reduced + O2 => acoa2036Z9Z12Z + 2 H2O + Nicotinamide adenine dinucleotide | chloroplast | - | GENE4062097 or GENE4066813 | -
DESATAC2029Z12Z[h] | ac2019Z + 2 Reduced ferredoxin + 2 H+ + O2 => ac2029Z12Z + 2 Oxidized ferredoxin + 2 H2O | chloroplast | - | GENE4062097 or GENE4066813 | -
AC2029Z12Z_OXIDATION | ac2029Z12Z + ATP + Coenzyme A => acoa2029Z12Z + AMP + Diphosphate | chloroplast | - | GENE4062644 or GENE4063027 or GENE4064758 | -
12DGR402029Z12ZG3P_ACYLTRANSFERASE1 | 1butag3p + acoa2029Z12Z => 12dgr402029Z12Zg3p + Coenzyme A | chloroplast | - | GENE4063426 | -
12DGR402029Z12Z_PHOSPHATIDATEPHOSPHATASE1 | 12dgr402029Z12Zg3p + H2O => 12dgr402029Z12Z + Phosphate | chloroplast | - | GENE4063154 | -
TG402029Z12Z220 | 12dgr402029Z12Z + docoscoa + 2 H+ => Coenzyme A + Triacylglycerol (4:0/20:29Z12Z/22:0) | chloroplast | - | GENE4063758 or GENE4067271 or GENE4071740 | -
TG1919Z1236Z9Z2029Z12Z | 12dgr1919Z1226Z9Z + acoa2029Z12Z => Coenzyme A + Triacylglycerol (19:1(9Z)/12:2(6Z9Z)/20:2(9Z,12Z)) | chloroplast | - | GENE4063758 or GENE4067271 or GENE4071740 | -
FACOAL200h | arach + ATP + Coenzyme A => AMP + arachcoa + Diphosphate | chloroplast | - | GENE4062644 or GENE4063027 or GENE4064758 | -
12DGR40200G3P_ACYLTRANSFERASE1 | 1butag3p + arachcoa => 12dgr40200g3p + Coenzyme A | chloroplast | - | GENE4063426 | -
12DGR40200_PHOSPHATIDATEPHOSPHATASE1 | 12dgr40200g3p + H2O => 12dgr40200 + Phosphate | chloroplast | - | GENE4063154 | -
TG402002119Z | 12dgr40200 + acoa2119Z + 2 H+ => Coenzyme A + Triacylglycerol (4:0/20:0/21:19Z) | chloroplast | - | GENE4063758 or GENE4067271 or GENE4071740 | -
1EICOSAG3P_ACYLTRANSFERASE1 | arachcoa + Glycerol 3-phosphate => 1eicosag3p + Coenzyme A | chloroplast | - | GENE4063426 | -
12DGR2001123Z6ZG3P_ACYLTRANSFERASE1 | 1eicosag3p + acoa1123Z6Z => 12dgr2001123Z6Zg3p + Coenzyme A | chloroplast | - | GENE4063426 | -
12DGR2001123Z6Z_PHOSPHATIDATEPHOSPHATASE1 | 12dgr2001123Z6Zg3p + H2O => 12dgr2001123Z6Z + Phosphate | chloroplast | - | GENE4063154 | -
TG2001123Z6Z1719Z | 12dgr2001123Z6Z + acoa1719Z => Coenzyme A + Triacylglycerol (20:0/11:2(3Z6Z)/17:1(9Z)) + 4 H+ | chloroplast | - | GENE4063758 or GENE4067271 or GENE4071740 | -
12DGR200200G3P_ACYLTRANSFERASE1 | 1eicosag3p + arachcoa => 12dgr200200g3p + Coenzyme A | chloroplast | - | GENE4063426 | -
12dgr200200_PHOSPHATIDATEPHOSPHATASE1 | 12dgr200200g3p + H2O => 12dgr200200 + Phosphate | chloroplast | - | GENE4063154 | -
ETHAPT200200h | 12dgr200200 + cdpea => CMP + pe200200 | chloroplast | - | GENE4064348 | -
DESAT2019Z | arachcoa + Nicotinamide adenine dinucleotide - reduced + O2 => acoa2019Z + 2 H2O + Nicotinamide adenine dinucleotide | chloroplast | - | GENE4063770 or GENE4067065 | -
FACOAL220_ACP | arachACP [chloroplast] + Malonyl-[acyl-carrier protein] [chloroplast] + 2 Nicotinamide adenine dinucleotide phosphate - reduced [chloroplast] => acyl carrier protein [chloroplast] + CO2 [chloroplast] + docosaACP [chloroplast] + H2O [cytosol] + 2 Nicotinamide adenine dinucleotide phosphate [chloroplast] | several | - | GENE4064434 or GENE4067847 | -
FA220ACPHi | docosaACP + H2O => acyl carrier protein + docosac | chloroplast | - | GENE4064118 | -
DESATAC2213Z[h] | docosac + 2 Reduced ferredoxin + 2 H+ + O2 => ac2213Z + 2 Oxidized ferredoxin + 2 H2O | chloroplast | - | - | -
DESATAC2223Z6Z[h] | ac2213Z + 2 Reduced ferredoxin + 2 H+ + O2 => ac2223Z6Z + 2 Oxidized ferredoxin + 2 H2O | chloroplast | - | - | -
DESATAC2233Z6Z9Z[h] | ac2223Z6Z + 2 Reduced ferredoxin + 2 H+ + O2 => ac2233Z6Z9Z + 2 Oxidized ferredoxin + 2 H2O | chloroplast | - | GENE4063770 or GENE4067065 | -
DESATAC2243Z6Z9Z12Z[h] | ac2233Z6Z9Z + 2 Reduced ferredoxin + 2 H+ + O2 => ac2243Z6Z9Z12Z + 2 Oxidized ferredoxin + 2 H2O | chloroplast | - | GENE4062097 or GENE4066813 | -
DESATAC2253Z6Z9Z12Z15Z[h] | ac2243Z6Z9Z12Z + 2 Reduced ferredoxin + 2 H+ + O2 => ac2253Z6Z9Z12Z15Z + 2 Oxidized ferredoxin + 2 H2O | chloroplast | - | - | -
DESATAC2263Z6Z9Z12Z15Z18Z[h] | ac2253Z6Z9Z12Z15Z + 2 Reduced ferredoxin + 2 H+ + O2 => ac2263Z6Z9Z12Z15Z18Z + 2 Oxidized ferredoxin + 2 H2O | chloroplast | - | - | -
AC2263Z6Z9Z12Z15Z18Z_OXIDATION | ac2263Z6Z9Z12Z15Z18Z + ATP + Coenzyme A => acoa2263Z6Z9Z12Z15Z18Z + AMP + Diphosphate | chloroplast | - | GENE4062644 or GENE4063027 or GENE4064758 | -
TG1901123Z6Z2263Z6Z9Z12Z15Z18Z | 12dgr1901123Z6Z + acoa2263Z6Z9Z12Z15Z18Z => Coenzyme A + Triacylglycerol (19:0/11:2(3Z6Z)/22:6(3Z6Z9Z12Z15Z18Z) | chloroplast | - | GENE4063758 or GENE4067271 or GENE4071740 | -
DESATAC2256Z9Z12Z15Z18Z[h] | ac2243Z6Z9Z12Z + 2 Reduced ferredoxin + 2 H+ + O2 => ac2256Z9Z12Z15Z18Z + 2 Oxidized ferredoxin + 2 H2O | chloroplast | - | - | -
AC2256Z9Z12Z15Z18Z_OXIDATION | ac2256Z9Z12Z15Z18Z + ATP + Coenzyme A => acoa2256Z9Z12Z15Z18Z + AMP + Diphosphate | chloroplast | - | GENE4062644 or GENE4063027 or GENE4064758 | -
12DGR402256Z9Z12Z15Z18ZG3P_ACYLTRANSFERASE1 | 1butag3p + acoa2256Z9Z12Z15Z18Z + 2 H+ => 12dgr402256Z9Z12Z15Z18Zg3p + Coenzyme A | chloroplast | - | GENE4063426 | -
12DGR402256Z9Z12Z15Z18Z_PHOSPHATIDATEPHOSPHATASE1 | 12dgr402256Z9Z12Z15Z18Zg3p + H2O => 12dgr402256Z9Z12Z15Z18Z + Phosphate | chloroplast | - | GENE4063154 | -
TG402256Z9Z12Z15Z18Z2419Z | 12dgr402256Z9Z12Z15Z18Z + acoa2419Z => Coenzyme A + Triacylglycerol (4:0/22:56Z9Z12Z15Z18Z/24:19Z) | chloroplast | - | GENE4063758 or GENE4067271 or GENE4071740 | -
1DOCOSAPENTA(6Z9Z12Z15Z18Z)G3P_ACYLTRANSFERASE1 | acoa2256Z9Z12Z15Z18Z + Glycerol 3-phosphate => 1docosapenta(6Z9Z12Z15Z18Z)g3p + Coenzyme A | chloroplast | - | GENE4063426 | -
12DGR2256Z9Z12Z15Z18Z1123Z6ZG3P_ACYLTRANSFERASE1 | 1docosapenta(6Z9Z12Z15Z18Z)g3p + acoa1123Z6Z => 12dgr2256Z9Z12Z15Z18Z1123Z6Zg3p + Coenzyme A | chloroplast | - | GENE4063426 | -
12DGR2256Z9Z12Z15Z18Z1123Z6Z_PHOSPHATIDATEPHOSPHATASE1 | 12dgr2256Z9Z12Z15Z18Z1123Z6Zg3p + H2O => 12dgr2256Z9Z12Z15Z18Z1123Z6Z + Phosphate | chloroplast | - | GENE4063154 | -
TG2256Z9Z12Z15Z18Z1123Z6Z2119Z | 12dgr2256Z9Z12Z15Z18Z1123Z6Z + acoa2119Z + 4 H+ => Coenzyme A + Triacylglycerol (22:5(6Z9Z12Z15Z18Z)/11:2(3Z6Z)/21:1(9Z)) | chloroplast | - | GENE4063758 or GENE4067271 or GENE4071740 | -
12DGR1502256Z9Z12Z15Z18ZG3P_ACYLTRANSFERASE1 | 1pentadecag3p + acoa2256Z9Z12Z15Z18Z => 12dgr1502256Z9Z12Z15Z18Zg3p + Coenzyme A | chloroplast | - | GENE4063426 | -
12dgr1502256Z9Z12Z15Z18Z_PHOSPHATIDATEPHOSPHATASE1 | 12dgr1502256Z9Z12Z15Z18Zg3p + H2O => 12dgr1502256Z9Z12Z15Z18Z + Phosphate | chloroplast | - | GENE4063154 | -
ETHAPT1502256Z9Z12Z15Z18Zh | 12dgr1502256Z9Z12Z15Z18Z + cdpea => CMP + pe1502256Z9Z12Z15Z18Z | chloroplast | - | GENE4064348 | -
12DGR1702256Z9Z12Z15Z18ZG3P_ACYLTRANSFERASE1 | 1heptdecag3p + acoa2256Z9Z12Z15Z18Z => 12dgr1702256Z9Z12Z15Z18Zg3p + Coenzyme A | chloroplast | - | GENE4063426 | -
12dgr1702256Z9Z12Z15Z18Z_PHOSPHATIDATEPHOSPHATASE1 | 12dgr1702256Z9Z12Z15Z18Zg3p + H2O => 12dgr1702256Z9Z12Z15Z18Z + Phosphate | chloroplast | - | GENE4063154 | -
ETHAPT1702256Z9Z12Z15Z18Zh | 12dgr1702256Z9Z12Z15Z18Z + cdpea => CMP + pe1702256Z9Z12Z15Z18Z | chloroplast | - | GENE4064348 | -
TG1601602256Z9Z12Z15Z18Z | 12dgr160160 + acoa2256Z9Z12Z15Z18Z + 10 H+ => Coenzyme A + Triacylglycerol (16:0/16:0/22:5(6Z,9Z,12Z,15Z,18Z)) | chloroplast | - | GENE4063758 or GENE4067271 or GENE4071740 | -
DESATAC2216Z[h] | docosac + 2 Reduced ferredoxin + 2 H+ + O2 => ac2216Z + 2 Oxidized ferredoxin + 2 H2O | chloroplast | - | - | -
DESATAC2226Z9Z[h] | ac2216Z + 2 Reduced ferredoxin + 2 H+ + O2 => ac2226Z9Z + 2 Oxidized ferredoxin + 2 H2O | chloroplast | - | GENE4063770 or GENE4067065 | -
AC2226Z9Z_OXIDATION | ac2226Z9Z + ATP + Coenzyme A => acoa2226Z9Z + AMP + Diphosphate | chloroplast | - | GENE4062644 or GENE4063027 or GENE4064758 | -
DESATAC2236Z9Z12Z[h] | ac2226Z9Z + 2 Reduced ferredoxin + 2 H+ + O2 => ac2236Z9Z12Z + 2 Oxidized ferredoxin + 2 H2O | chloroplast | - | GENE4062097 or GENE4066813 | -
AC2236Z9Z12Z_OXIDATION | ac2236Z9Z12Z + ATP + Coenzyme A => acoa2236Z9Z12Z + AMP + Diphosphate | chloroplast | - | GENE4062644 or GENE4063027 or GENE4064758 | -
1DOCOSATRI(6Z9Z12Z)G3P_ACYLTRANSFERASE1 | acoa2236Z9Z12Z + Glycerol 3-phosphate => 1docosatri(6Z9Z12Z)g3p + Coenzyme A | chloroplast | - | GENE4063426 | -
12DGR2236Z9Z12Z1123Z6ZG3P_ACYLTRANSFERASE1 | 1docosatri(6Z9Z12Z)g3p + acoa1123Z6Z => 12dgr2236Z9Z12Z1123Z6Zg3p + Coenzyme A | chloroplast | - | GENE4063426 | -
12DGR2236Z9Z12Z1123Z6Z_PHOSPHATIDATEPHOSPHATASE1 | 12dgr2236Z9Z12Z1123Z6Zg3p + H2O => 12dgr2236Z9Z12Z1123Z6Z + Phosphate | chloroplast | - | GENE4063154 | -
TG2236Z9Z12Z1123Z6Z2119Z | 12dgr2236Z9Z12Z1123Z6Z + acoa2119Z => Coenzyme A + Triacylglycerol (22:3(6Z9Z12Z)/11:2(3Z6Z)/21:1(9Z)) | chloroplast | - | GENE4063758 or GENE4067271 or GENE4071740 | -
AGPAT1202236Z9Z12Z[h] | 1dodecag3p + acoa2236Z9Z12Z => Coenzyme A + pa1202236Z9Z12Z | chloroplast | - | GENE4063426 or GENE4063564 | -
CDPDAGS1202236Z9Z12Z | CTP + pa1202236Z9Z12Z => cdp12dgr1202236Z9Z12Z + Diphosphate | chloroplast | - | GENE4065335 or GENE4068262 | -
CLPN1202236Z9Z12Z1202236Z9Z12Z_SYN | cdp12dgr1202236Z9Z12Z + pg1202236Z9Z12Z => clpn1202236Z9Z12Z1202236Z9Z12Z + CMP | chloroplast | - | - | -
CLPN1202236Z9Z12Z1202236Z9Z12ZHYDROLASE | clpn1202236Z9Z12Z1202236Z9Z12Z + H2O => pa1202236Z9Z12Z + pg1202236Z9Z12Z | chloroplast | - | - | -
PGPS1202236Z9Z12ZH | cdp12dgr1202236Z9Z12Z + Glycerol 3-phosphate + 4 H+ => CMP + pgp1202236Z9Z12Z | chloroplast | - | GENE4064771 | -
PGPP1202236Z9Z12ZH | H2O + pgp1202236Z9Z12Z => 4 H+ + pg1202236Z9Z12Z + Phosphate | chloroplast | - | GENE4062125 | -
DESATAC2246Z9Z12Z15Z[h] | ac2236Z9Z12Z + 2 Reduced ferredoxin + 2 H+ + O2 => ac2246Z9Z12Z15Z + 2 Oxidized ferredoxin + 2 H2O | chloroplast | - | - | -
AC2246Z9Z12Z15Z_OXIDATION1 | ac2246Z9Z12Z15Z + ATP + Coenzyme A => acoa2246Z9Z12Z15Z + AMP + Diphosphate | chloroplast | - | GENE4062644 or GENE4063027 or GENE4064758 | -
AGPAT1619Z2246Z9Z12Z15Z[h] | 1hdece(9Z)g3p + acoa2246Z9Z12Z15Z => Coenzyme A + pa1619Z2246Z9Z12Z15Z | chloroplast | - | GENE4063426 or GENE4063564 | -
CDPDAGS1619Z2246Z9Z12Z15Z | CTP + pa1619Z2246Z9Z12Z15Z => cdp12dgr1619Z2246Z9Z12Z15Z + Diphosphate | chloroplast | - | GENE4065335 or GENE4068262 | -
CDIPT1619Z2246Z9Z12Z15Zh | cdp12dgr1619Z2246Z9Z12Z15Z + myo-Inositol => CMP + pail1619Z2246Z9Z12Z15Z | chloroplast | - | GENE4075784 | -
TG1801433Z6Z9Z2246Z9Z12Z15Z | 12dgr1801433Z6Z9Z + acoa2246Z9Z12Z15Z => Coenzyme A + Triacylglycerol (18:0/14:3(3Z6Z9Z)/22:4(6Z9Z12Z15Z)) | chloroplast | - | GENE4063758 or GENE4067271 or GENE4071740 | -
TG401019Z2246Z9Z12Z15Z | 12dgr401019Z + acoa2246Z9Z12Z15Z => Coenzyme A + Triacylglycerol (4:0/10:1(9Z)/22:4(6Z9Z12Z15Z)) | chloroplast | - | GENE4063758 or GENE4067271 or GENE4071740 | -
DESATAC2219Z[h] | docosac + 2 Reduced ferredoxin + 2 H+ + O2 => ac2219Z + 2 Oxidized ferredoxin + 2 H2O | chloroplast | - | GENE4063770 or GENE4067065 | -
AC2219Z_OXIDATION | ac2219Z + ATP + Coenzyme A => acoa2219Z + AMP + Diphosphate | chloroplast | - | GENE4062644 or GENE4063027 or GENE4064758 | -
12DGR402219ZG3P_ACYLTRANSFERASE1 | 1butag3p + acoa2219Z + 2 H+ => 12dgr402219Zg3p + Coenzyme A | chloroplast | - | GENE4063426 | -
12DGR402219Z_PHOSPHATIDATEPHOSPHATASE1 | 12dgr402219Zg3p + H2O => 12dgr402219Z + Phosphate | chloroplast | - | GENE4063154 | -
TG402219Z2319Z | 12dgr402219Z + acoa2319Z => Coenzyme A + Triacylglycerol (4:0/22:19Z/23:19Z) | chloroplast | - | GENE4063758 or GENE4067271 or GENE4071740 | -
1DOCOS(9Z)G3P_ACYLTRANSFERASE1 | acoa2219Z + Glycerol 3-phosphate => 1docos(9Z)g3p + Coenzyme A | chloroplast | - | GENE4063426 | -
DESAT2229Z12Z | acoa2219Z + Nicotinamide adenine dinucleotide - reduced + O2 => acoa2229Z12Z + 2 H2O + Nicotinamide adenine dinucleotide | chloroplast | - | GENE4062097 or GENE4066813 | -
DESAT2239Z12Z15Z | acoa2229Z12Z + Nicotinamide adenine dinucleotide - reduced + O2 => acoa2239Z12Z15Z + 2 H2O + Nicotinamide adenine dinucleotide | chloroplast | - | - | -
1DOCOSATRI(9Z12Z15Z)G3P_ACYLTRANSFERASE1 | acoa2239Z12Z15Z + Glycerol 3-phosphate => 1docosatri(9Z12Z15Z)g3p + Coenzyme A | chloroplast | - | GENE4063426 | -
AGPAT1202239Z12Z15Z[h] | 1dodecag3p + acoa2239Z12Z15Z => Coenzyme A + pa1202239Z12Z15Z | chloroplast | - | GENE4063426 or GENE4063564 | -
CDPDAGS1202239Z12Z15Z | CTP + pa1202239Z12Z15Z => cdp12dgr1202239Z12Z15Z + Diphosphate | chloroplast | - | GENE4065335 or GENE4068262 | -
CLPN1202239Z12Z15Z1202239Z12Z15Z_SYN | cdp12dgr1202239Z12Z15Z + pg1202239Z12Z15Z => clpn1202239Z12Z15Z1202239Z12Z15Z + CMP | chloroplast | - | - | -
CLPN1202239Z12Z15Z1202239Z12Z15ZHYDROLASE | clpn1202239Z12Z15Z1202239Z12Z15Z + H2O => pa1202239Z12Z15Z + pg1202239Z12Z15Z | chloroplast | - | - | -